Metabolic pathways - Pipistrellus kuhlii (Kuhl's pipistrelle) (part 1 of 14)
KEGG pathway pkl01100
Organism: Pipistrellus kuhlii (Kuhl's pipistrelle) (Eukaryotes > Animals > Mammals > Chiroptera)
The steps and any description are KEGG's general ones. This genome's genes are matched to them by orthology.
Class: Pathway map

Fatty acid biosynthesis, elongation (module M00083, complete in this genome)
1. Acetyl-[acyl-carrier protein] + Malonyl-[acyl-carrier protein] <=> Acetoacetyl-[acp]. Acetyl-[acyl-carrier protein] + Malonyl-[acyl-carrier protein] <=> Acetoacetyl-[acp] + CO2 + Acyl-carrier protein (R04355, EC 2.3.1.179, 2.3.1.85). Catalysed by fatty acid synthase, animal type: FASN (118704582); 3-oxoacyl-[acyl-carrier-protein] synthase II: OXSM (118715417).
2. Acetoacetyl-[acp] <=> (3R)-3-Hydroxybutanoyl-[acyl-carrier protein]. (3R)-3-Hydroxybutanoyl-[acyl-carrier protein] + NADP+ <=> Acetoacetyl-[acp] + NADPH + H+ (R04533, EC 2.3.1.85, 1.1.1.-). Catalysed by fatty acid synthase, animal type: FASN; carbonyl reductase 4 / 3-oxoacyl-[acyl-carrier protein] reductase beta subunit: CBR4 (118711733).
3. (3R)-3-Hydroxybutanoyl-[acyl-carrier protein] <=> But-2-enoyl-[acyl-carrier protein]. (3R)-3-Hydroxybutanoyl-[acyl-carrier protein] <=> But-2-enoyl-[acyl-carrier protein] + H2O (R04428, EC 2.3.1.85, 4.2.1.-). Catalysed by fatty acid synthase, animal type: FASN; 3-hydroxyacyl-thioester dehydratase, animal type: HTD2 (118715076).
4. But-2-enoyl-[acyl-carrier protein] <=> Butyryl-[acp]. Butyryl-[acp] + NADP+ <=> But-2-enoyl-[acyl-carrier protein] + NADPH + H+ (R04430, EC 2.3.1.85, 1.3.1.-). Catalysed by fatty acid synthase, animal type: FASN; mitochondrial enoyl-[acyl-carrier protein] reductase / trans-2-enoyl-CoA reductase: MECR (118724588).
5. Butyryl-[acp] + Malonyl-[acyl-carrier protein] <=> 3-Oxohexanoyl-[acp]. Butyryl-[acp] + Malonyl-[acyl-carrier protein] <=> 3-Oxohexanoyl-[acp] + CO2 + Acyl-carrier protein (R04952, EC 2.3.1.179, 2.3.1.85). Catalysed by fatty acid synthase, animal type: FASN; 3-oxoacyl-[acyl-carrier-protein] synthase II: OXSM.
6. 3-Oxohexanoyl-[acp] <=> (3R)-3-Hydroxyhexanoyl-[acyl-carrier protein]. (3R)-3-Hydroxyhexanoyl-[acyl-carrier protein] + NADP+ <=> 3-Oxohexanoyl-[acp] + NADPH + H+ (R04953, EC 2.3.1.85, 1.1.1.-). Catalysed by fatty acid synthase, animal type: FASN; carbonyl reductase 4 / 3-oxoacyl-[acyl-carrier protein] reductase beta subunit: CBR4.
7. (3R)-3-Hydroxyhexanoyl-[acyl-carrier protein] <=> trans-Hex-2-enoyl-[acp]. (3R)-3-Hydroxyhexanoyl-[acyl-carrier protein] <=> trans-Hex-2-enoyl-[acp] + H2O (R04954, EC 2.3.1.85, 4.2.1.-). Catalysed by fatty acid synthase, animal type: FASN; 3-hydroxyacyl-thioester dehydratase, animal type: HTD2.
8. trans-Hex-2-enoyl-[acp] <=> Hexanoyl-[acp]. Hexanoyl-[acp] + NADP+ <=> trans-Hex-2-enoyl-[acp] + NADPH + H+ (R04956, EC 2.3.1.85, 1.3.1.-). Catalysed by fatty acid synthase, animal type: FASN; mitochondrial enoyl-[acyl-carrier protein] reductase / trans-2-enoyl-CoA reductase: MECR.
9. Hexanoyl-[acp] + Malonyl-[acyl-carrier protein] <=> 3-Oxooctanoyl-[acp]. Hexanoyl-[acp] + Malonyl-[acyl-carrier protein] <=> 3-Oxooctanoyl-[acp] + CO2 + Acyl-carrier protein (R04957, EC 2.3.1.179, 2.3.1.85). Catalysed by fatty acid synthase, animal type: FASN; 3-oxoacyl-[acyl-carrier-protein] synthase II: OXSM.
10. 3-Oxooctanoyl-[acp] <=> (3R)-3-Hydroxyoctanoyl-[acyl-carrier protein]. (3R)-3-Hydroxyoctanoyl-[acyl-carrier protein] + NADP+ <=> 3-Oxooctanoyl-[acp] + NADPH + H+ (R04536, EC 2.3.1.85, 1.1.1.-). Catalysed by fatty acid synthase, animal type: FASN; carbonyl reductase 4 / 3-oxoacyl-[acyl-carrier protein] reductase beta subunit: CBR4.
11. (3R)-3-Hydroxyoctanoyl-[acyl-carrier protein] <=> trans-Oct-2-enoyl-[acp]. (3R)-3-Hydroxyoctanoyl-[acyl-carrier protein] <=> trans-Oct-2-enoyl-[acp] + H2O (R04537, EC 2.3.1.85, 4.2.1.-). Catalysed by fatty acid synthase, animal type: FASN; 3-hydroxyacyl-thioester dehydratase, animal type: HTD2.
12. trans-Oct-2-enoyl-[acp] <=> Octanoyl-[acp]. Octanoyl-[acp] + NADP+ <=> trans-Oct-2-enoyl-[acp] + NADPH + H+ (R04959, EC 2.3.1.85, 1.3.1.-). Catalysed by fatty acid synthase, animal type: FASN; mitochondrial enoyl-[acyl-carrier protein] reductase / trans-2-enoyl-CoA reductase: MECR.
13. Octanoyl-[acp] + Malonyl-[acyl-carrier protein] <=> 3-Oxodecanoyl-[acp]. Octanoyl-[acp] + Malonyl-[acyl-carrier protein] <=> 3-Oxodecanoyl-[acp] + CO2 + Acyl-carrier protein (R04960, EC 2.3.1.179, 2.3.1.85). Catalysed by fatty acid synthase, animal type: FASN; 3-oxoacyl-[acyl-carrier-protein] synthase II: OXSM.
14. 3-Oxodecanoyl-[acp] <=> (3R)-3-Hydroxydecanoyl-[acyl-carrier protein]. (3R)-3-Hydroxydecanoyl-[acyl-carrier protein] + NADP+ <=> 3-Oxodecanoyl-[acp] + NADPH (R04534, EC 2.3.1.85, 1.1.1.-). Catalysed by fatty acid synthase, animal type: FASN; carbonyl reductase 4 / 3-oxoacyl-[acyl-carrier protein] reductase beta subunit: CBR4.
15. (3R)-3-Hydroxydecanoyl-[acyl-carrier protein] <=> trans-Dec-2-enoyl-[acp]. (3R)-3-Hydroxydecanoyl-[acyl-carrier protein] <=> trans-Dec-2-enoyl-[acp] + H2O (R04535, EC 2.3.1.85, 4.2.1.-). Catalysed by fatty acid synthase, animal type: FASN; 3-hydroxyacyl-thioester dehydratase, animal type: HTD2.
16. trans-Dec-2-enoyl-[acp] <=> Decanoyl-[acp]. Decanoyl-[acp] + NADP+ <=> trans-Dec-2-enoyl-[acp] + NADPH + H+ (R04962, EC 2.3.1.85, 1.3.1.-). Catalysed by fatty acid synthase, animal type: FASN; mitochondrial enoyl-[acyl-carrier protein] reductase / trans-2-enoyl-CoA reductase: MECR.
17. Decanoyl-[acp] + Malonyl-[acyl-carrier protein] <=> 3-Oxododecanoyl-[acp]. Decanoyl-[acp] + Malonyl-[acyl-carrier protein] <=> 3-Oxododecanoyl-[acp] + CO2 + Acyl-carrier protein (R04963, EC 2.3.1.179, 2.3.1.85). Catalysed by fatty acid synthase, animal type: FASN; 3-oxoacyl-[acyl-carrier-protein] synthase II: OXSM.
18. 3-Oxododecanoyl-[acp] <=> (3R)-3-Hydroxydodecanoyl-[acyl-carrier protein]. (3R)-3-Hydroxydodecanoyl-[acyl-carrier protein] + NADP+ <=> 3-Oxododecanoyl-[acp] + NADPH + H+ (R04964, EC 2.3.1.85, 1.1.1.-). Catalysed by fatty acid synthase, animal type: FASN; carbonyl reductase 4 / 3-oxoacyl-[acyl-carrier protein] reductase beta subunit: CBR4.
19. (3R)-3-Hydroxydodecanoyl-[acyl-carrier protein] <=> trans-Dodec-2-enoyl-[acp]. (3R)-3-Hydroxydodecanoyl-[acyl-carrier protein] <=> trans-Dodec-2-enoyl-[acp] + H2O (R04965, EC 2.3.1.85, 4.2.1.-). Catalysed by fatty acid synthase, animal type: FASN; 3-hydroxyacyl-thioester dehydratase, animal type: HTD2.
20. trans-Dodec-2-enoyl-[acp] <=> Dodecanoyl-[acyl-carrier protein]. Dodecanoyl-[acyl-carrier protein] + NADP+ <=> trans-Dodec-2-enoyl-[acp] + NADPH + H+ (R04725, EC 2.3.1.85, 1.3.1.-). Catalysed by fatty acid synthase, animal type: FASN; mitochondrial enoyl-[acyl-carrier protein] reductase / trans-2-enoyl-CoA reductase: MECR.
21. Dodecanoyl-[acyl-carrier protein] + Malonyl-[acyl-carrier protein] <=> 3-Oxotetradecanoyl-[acp]. Dodecanoyl-[acyl-carrier protein] + Malonyl-[acyl-carrier protein] <=> 3-Oxotetradecanoyl-[acp] + CO2 + Acyl-carrier protein (R04726, EC 2.3.1.179, 2.3.1.85). Catalysed by fatty acid synthase, animal type: FASN; 3-oxoacyl-[acyl-carrier-protein] synthase II: OXSM.
22. 3-Oxotetradecanoyl-[acp] <=> (3R)-3-Hydroxytetradecanoyl-[acyl-carrier protein]. (3R)-3-Hydroxytetradecanoyl-[acyl-carrier protein] + NADP+ <=> 3-Oxotetradecanoyl-[acp] + NADPH + H+ (R04566, EC 2.3.1.85, 1.1.1.-). Catalysed by fatty acid synthase, animal type: FASN; carbonyl reductase 4 / 3-oxoacyl-[acyl-carrier protein] reductase beta subunit: CBR4.
23. (3R)-3-Hydroxytetradecanoyl-[acyl-carrier protein] <=> trans-Tetradec-2-enoyl-[acp]. (3R)-3-Hydroxytetradecanoyl-[acyl-carrier protein] <=> trans-Tetradec-2-enoyl-[acp] + H2O (R04568, EC 2.3.1.85, 4.2.1.-). Catalysed by fatty acid synthase, animal type: FASN; 3-hydroxyacyl-thioester dehydratase, animal type: HTD2.
24. trans-Tetradec-2-enoyl-[acp] <=> Tetradecanoyl-[acp]. Tetradecanoyl-[acp] + NADP+ <=> trans-Tetradec-2-enoyl-[acp] + NADPH + H+ (R04967, EC 2.3.1.85, 1.3.1.-). Catalysed by fatty acid synthase, animal type: FASN; mitochondrial enoyl-[acyl-carrier protein] reductase / trans-2-enoyl-CoA reductase: MECR.
25. Tetradecanoyl-[acp] + Malonyl-[acyl-carrier protein] <=> 3-Oxohexadecanoyl-[acp]. Tetradecanoyl-[acp] + Malonyl-[acyl-carrier protein] <=> 3-Oxohexadecanoyl-[acp] + CO2 + Acyl-carrier protein (R04968, EC 2.3.1.179, 2.3.1.85). Catalysed by fatty acid synthase, animal type: FASN; 3-oxoacyl-[acyl-carrier-protein] synthase II: OXSM.
26. 3-Oxohexadecanoyl-[acp] <=> (3R)-3-Hydroxypalmitoyl-[acyl-carrier protein]. (3R)-3-Hydroxypalmitoyl-[acyl-carrier protein] + NADP+ <=> 3-Oxohexadecanoyl-[acp] + NADPH + H+ (R04543, EC 2.3.1.85, 1.1.1.-). Catalysed by fatty acid synthase, animal type: FASN; carbonyl reductase 4 / 3-oxoacyl-[acyl-carrier protein] reductase beta subunit: CBR4.
27. (3R)-3-Hydroxypalmitoyl-[acyl-carrier protein] <=> trans-Hexadec-2-enoyl-[acp]. (3R)-3-Hydroxypalmitoyl-[acyl-carrier protein] <=> trans-Hexadec-2-enoyl-[acp] + H2O (R04544, EC 2.3.1.85, 4.2.1.-). Catalysed by fatty acid synthase, animal type: FASN; 3-hydroxyacyl-thioester dehydratase, animal type: HTD2.
28. trans-Hexadec-2-enoyl-[acp] <=> Hexadecanoyl-[acp]. Hexadecanoyl-[acp] + NADP+ <=> trans-Hexadec-2-enoyl-[acp] + NADPH + H+ (R04970, EC 2.3.1.85, 1.3.1.-). Catalysed by fatty acid synthase, animal type: FASN; mitochondrial enoyl-[acyl-carrier protein] reductase / trans-2-enoyl-CoA reductase: MECR.

beta-Oxidation (module M00087, complete in this genome)
1. Palmitoyl-CoA <=> trans-Hexadec-2-enoyl-CoA. Palmitoyl-CoA + FAD <=> trans-Hexadec-2-enoyl-CoA + FADH2 (R01279, EC 1.3.3.6, 1.3.8.7, 1.3.8.8, 1.3.8.9). Catalysed by acyl-CoA oxidase: ACOX1 (118704620), ACOX3 (118707161); acyl-CoA dehydrogenase: ACADM (118723186); long-chain-acyl-CoA dehydrogenase: ACADL (118709024); very long chain acyl-CoA dehydrogenase: ACADVL (118726931).
2. trans-Hexadec-2-enoyl-CoA <=> (S)-3-Hydroxyhexadecanoyl-CoA. (S)-3-Hydroxyhexadecanoyl-CoA <=> trans-Hexadec-2-enoyl-CoA + H2O (R04738, EC 4.2.1.17). Catalysed by enoyl-CoA hydratase: ECHS1 (118719554); enoyl-CoA hydratase / 3-hydroxyacyl-CoA dehydrogenase / 3,2-trans-enoyl-CoA isomerase: EHHADH (118723609); enoyl-CoA hydratase / long-chain 3-hydroxyacyl-CoA dehydrogenase: HADHA (118717224).
3. (S)-3-Hydroxyhexadecanoyl-CoA <=> 3-Oxopalmitoyl-CoA. (S)-3-Hydroxyhexadecanoyl-CoA + NAD+ <=> 3-Oxopalmitoyl-CoA + NADH + H+ (R04737, EC 1.1.1.211, 1.1.1.35). Catalysed by 3-hydroxyacyl-CoA dehydrogenase: HADH (118702928); enoyl-CoA hydratase / 3-hydroxyacyl-CoA dehydrogenase / 3,2-trans-enoyl-CoA isomerase: EHHADH; enoyl-CoA hydratase / long-chain 3-hydroxyacyl-CoA dehydrogenase: HADHA.
4. 3-Oxopalmitoyl-CoA <=> Tetradecanoyl-CoA + Acetyl-CoA. Tetradecanoyl-CoA + Acetyl-CoA <=> CoA + 3-Oxopalmitoyl-CoA (R03991, EC 2.3.1.16). Catalysed by acetyl-CoA acyltransferase 2: ACAA2 (118708032); acetyl-CoA acyltransferase: HADHB (118717225); acetyl-CoA acyltransferase 1: ACAA1 (118715488).
5. Tetradecanoyl-CoA <=> trans-Tetradec-2-enoyl-CoA. Tetradecanoyl-CoA + FAD <=> trans-Tetradec-2-enoyl-CoA + FADH2 (R03990, EC 1.3.3.6, 1.3.8.7, 1.3.8.8, 1.3.8.9). Catalysed by acyl-CoA oxidase: ACOX1, ACOX3; acyl-CoA dehydrogenase: ACADM; long-chain-acyl-CoA dehydrogenase: ACADL; very long chain acyl-CoA dehydrogenase: ACADVL.
6. trans-Tetradec-2-enoyl-CoA <=> (S)-3-Hydroxytetradecanoyl-CoA. (S)-3-Hydroxytetradecanoyl-CoA <=> trans-Tetradec-2-enoyl-CoA + H2O (R04740, EC 4.2.1.17). Catalysed by enoyl-CoA hydratase: ECHS1; enoyl-CoA hydratase / 3-hydroxyacyl-CoA dehydrogenase / 3,2-trans-enoyl-CoA isomerase: EHHADH; enoyl-CoA hydratase / long-chain 3-hydroxyacyl-CoA dehydrogenase: HADHA.
7. (S)-3-Hydroxytetradecanoyl-CoA <=> 3-Oxotetradecanoyl-CoA. (S)-3-Hydroxytetradecanoyl-CoA + NAD+ <=> 3-Oxotetradecanoyl-CoA + NADH (R04739, EC 1.1.1.211, 1.1.1.35). Catalysed by 3-hydroxyacyl-CoA dehydrogenase: HADH; enoyl-CoA hydratase / 3-hydroxyacyl-CoA dehydrogenase / 3,2-trans-enoyl-CoA isomerase: EHHADH; enoyl-CoA hydratase / long-chain 3-hydroxyacyl-CoA dehydrogenase: HADHA.
8. 3-Oxotetradecanoyl-CoA <=> Lauroyl-CoA + Acetyl-CoA. Lauroyl-CoA + Acetyl-CoA <=> CoA + 3-Oxotetradecanoyl-CoA (R03858, EC 2.3.1.16). Catalysed by acetyl-CoA acyltransferase 2: ACAA2; acetyl-CoA acyltransferase: HADHB; acetyl-CoA acyltransferase 1: ACAA1.
9. Lauroyl-CoA <=> 2-trans-Dodecenoyl-CoA. Lauroyl-CoA + FAD <=> 2-trans-Dodecenoyl-CoA + FADH2 (R03857, EC 1.3.3.6, 1.3.8.7, 1.3.8.8). Catalysed by acyl-CoA oxidase: ACOX1, ACOX3; acyl-CoA dehydrogenase: ACADM; long-chain-acyl-CoA dehydrogenase: ACADL.
10. 2-trans-Dodecenoyl-CoA <=> (S)-3-Hydroxydodecanoyl-CoA. (S)-3-Hydroxydodecanoyl-CoA <=> 2-trans-Dodecenoyl-CoA + H2O (R04170, EC 4.2.1.17). Catalysed by enoyl-CoA hydratase: ECHS1; enoyl-CoA hydratase / 3-hydroxyacyl-CoA dehydrogenase / 3,2-trans-enoyl-CoA isomerase: EHHADH; enoyl-CoA hydratase / long-chain 3-hydroxyacyl-CoA dehydrogenase: HADHA.
11. (S)-3-Hydroxydodecanoyl-CoA <=> 3-Oxododecanoyl-CoA. (S)-3-Hydroxydodecanoyl-CoA + NAD+ <=> 3-Oxododecanoyl-CoA + NADH + H+ (R04741, EC 1.1.1.211, 1.1.1.35). Catalysed by 3-hydroxyacyl-CoA dehydrogenase: HADH; enoyl-CoA hydratase / 3-hydroxyacyl-CoA dehydrogenase / 3,2-trans-enoyl-CoA isomerase: EHHADH; enoyl-CoA hydratase / long-chain 3-hydroxyacyl-CoA dehydrogenase: HADHA.
12. 3-Oxododecanoyl-CoA <=> Decanoyl-CoA + Acetyl-CoA. Decanoyl-CoA + Acetyl-CoA <=> CoA + 3-Oxododecanoyl-CoA (R04742, EC 2.3.1.16). Catalysed by acetyl-CoA acyltransferase 2: ACAA2; acetyl-CoA acyltransferase: HADHB; acetyl-CoA acyltransferase 1: ACAA1.
13. Decanoyl-CoA <=> trans-Dec-2-enoyl-CoA. Decanoyl-CoA + FAD <=> trans-Dec-2-enoyl-CoA + FADH2 (R04754, EC 1.3.3.6, 1.3.8.7, 1.3.8.8). Catalysed by acyl-CoA oxidase: ACOX1, ACOX3; acyl-CoA dehydrogenase: ACADM; long-chain-acyl-CoA dehydrogenase: ACADL.
14. trans-Dec-2-enoyl-CoA <=> (S)-Hydroxydecanoyl-CoA. (S)-Hydroxydecanoyl-CoA <=> trans-Dec-2-enoyl-CoA + H2O (R04744, EC 4.2.1.17). Catalysed by enoyl-CoA hydratase: ECHS1; enoyl-CoA hydratase / 3-hydroxyacyl-CoA dehydrogenase / 3,2-trans-enoyl-CoA isomerase: EHHADH; enoyl-CoA hydratase / long-chain 3-hydroxyacyl-CoA dehydrogenase: HADHA.
15. (S)-Hydroxydecanoyl-CoA <=> 3-Oxodecanoyl-CoA. (S)-Hydroxydecanoyl-CoA + NAD+ <=> 3-Oxodecanoyl-CoA + NADH + H+ (R04743, EC 1.1.1.211, 1.1.1.35). Catalysed by 3-hydroxyacyl-CoA dehydrogenase: HADH; enoyl-CoA hydratase / 3-hydroxyacyl-CoA dehydrogenase / 3,2-trans-enoyl-CoA isomerase: EHHADH; enoyl-CoA hydratase / long-chain 3-hydroxyacyl-CoA dehydrogenase: HADHA.
16. 3-Oxodecanoyl-CoA <=> Octanoyl-CoA + Acetyl-CoA. Octanoyl-CoA + Acetyl-CoA <=> CoA + 3-Oxodecanoyl-CoA (R03778, EC 2.3.1.16). Catalysed by acetyl-CoA acyltransferase 2: ACAA2; acetyl-CoA acyltransferase: HADHB; acetyl-CoA acyltransferase 1: ACAA1.
17. Octanoyl-CoA <=> trans-Oct-2-enoyl-CoA. Octanoyl-CoA + FAD <=> trans-Oct-2-enoyl-CoA + FADH2 (R03777, EC 1.3.3.6, 1.3.8.7, 1.3.8.8). Catalysed by acyl-CoA oxidase: ACOX1, ACOX3; acyl-CoA dehydrogenase: ACADM; long-chain-acyl-CoA dehydrogenase: ACADL.
18. trans-Oct-2-enoyl-CoA <=> (S)-3-Hydroxyoctanoyl-CoA. (S)-3-Hydroxyoctanoyl-CoA <=> trans-Oct-2-enoyl-CoA + H2O (R04746, EC 4.2.1.17). Catalysed by enoyl-CoA hydratase: ECHS1; enoyl-CoA hydratase / 3-hydroxyacyl-CoA dehydrogenase / 3,2-trans-enoyl-CoA isomerase: EHHADH; enoyl-CoA hydratase / long-chain 3-hydroxyacyl-CoA dehydrogenase: HADHA.
19. (S)-3-Hydroxyoctanoyl-CoA <=> 3-Oxooctanoyl-CoA. (S)-3-Hydroxyoctanoyl-CoA + NAD+ <=> 3-Oxooctanoyl-CoA + NADH + H+ (R04745, EC 1.1.1.211, 1.1.1.35). Catalysed by 3-hydroxyacyl-CoA dehydrogenase: HADH; enoyl-CoA hydratase / 3-hydroxyacyl-CoA dehydrogenase / 3,2-trans-enoyl-CoA isomerase: EHHADH; enoyl-CoA hydratase / long-chain 3-hydroxyacyl-CoA dehydrogenase: HADHA.
20. 3-Oxooctanoyl-CoA <=> Hexanoyl-CoA + Acetyl-CoA. Hexanoyl-CoA + Acetyl-CoA <=> CoA + 3-Oxooctanoyl-CoA (R04747, EC 2.3.1.16). Catalysed by acetyl-CoA acyltransferase 2: ACAA2; acetyl-CoA acyltransferase: HADHB; acetyl-CoA acyltransferase 1: ACAA1.
21. Hexanoyl-CoA <=> trans-Hex-2-enoyl-CoA. Hexanoyl-CoA + FAD <=> trans-Hex-2-enoyl-CoA + FADH2 (R04751, EC 1.3.3.6, 1.3.8.1, 1.3.8.5, 1.3.8.7, 1.3.8.8). Catalysed by acyl-CoA oxidase: ACOX1, ACOX3; butyryl-CoA dehydrogenase: ACADS (118725539); acyl-CoA dehydrogenase: ACADM; long-chain-acyl-CoA dehydrogenase: ACADL; short-chain 2-methylacyl-CoA dehydrogenase: ACADSB (118719613).
22. trans-Hex-2-enoyl-CoA <=> (S)-Hydroxyhexanoyl-CoA. (S)-Hydroxyhexanoyl-CoA <=> trans-Hex-2-enoyl-CoA + H2O (R04749, EC 4.2.1.17). Catalysed by enoyl-CoA hydratase: ECHS1; enoyl-CoA hydratase / 3-hydroxyacyl-CoA dehydrogenase / 3,2-trans-enoyl-CoA isomerase: EHHADH; enoyl-CoA hydratase / long-chain 3-hydroxyacyl-CoA dehydrogenase: HADHA.
23. (S)-Hydroxyhexanoyl-CoA <=> 3-Oxohexanoyl-CoA. (S)-Hydroxyhexanoyl-CoA + NAD+ <=> 3-Oxohexanoyl-CoA + NADH + H+ (R04748, EC 1.1.1.211, 1.1.1.35). Catalysed by 3-hydroxyacyl-CoA dehydrogenase: HADH; enoyl-CoA hydratase / 3-hydroxyacyl-CoA dehydrogenase / 3,2-trans-enoyl-CoA isomerase: EHHADH; enoyl-CoA hydratase / long-chain 3-hydroxyacyl-CoA dehydrogenase: HADHA.
24. 3-Oxohexanoyl-CoA <=> Butanoyl-CoA + Acetyl-CoA. Acetyl-CoA + Butanoyl-CoA <=> CoA + 3-Oxohexanoyl-CoA (R01177, EC 2.3.1.16, 2.3.1.9). Catalysed by acetyl-CoA C-acetyltransferase: ACAT2 (118705890), ACAT1 (118712933); acetyl-CoA acyltransferase 2: ACAA2; acetyl-CoA acyltransferase: HADHB; acetyl-CoA acyltransferase 1: ACAA1.
25. Butanoyl-CoA <=> Crotonoyl-CoA. Butanoyl-CoA + FAD <=> FADH2 + Crotonoyl-CoA (R01175, EC 1.3.3.6, 1.3.8.1, 1.3.8.7). Catalysed by acyl-CoA oxidase: ACOX1, ACOX3; butyryl-CoA dehydrogenase: ACADS; acyl-CoA dehydrogenase: ACADM; short-chain 2-methylacyl-CoA dehydrogenase: ACADSB.
26. Crotonoyl-CoA <=> (S)-3-Hydroxybutanoyl-CoA. (S)-3-Hydroxybutanoyl-CoA <=> Crotonoyl-CoA + H2O (R03026, EC 4.2.1.17). Catalysed by enoyl-CoA hydratase: ECHS1; enoyl-CoA hydratase / 3-hydroxyacyl-CoA dehydrogenase / 3,2-trans-enoyl-CoA isomerase: EHHADH; enoyl-CoA hydratase / long-chain 3-hydroxyacyl-CoA dehydrogenase: HADHA.
27. (S)-3-Hydroxybutanoyl-CoA <=> Acetoacetyl-CoA. (S)-3-Hydroxybutanoyl-CoA + NAD+ <=> Acetoacetyl-CoA + NADH + H+ (R01975, EC 1.1.1.35). Catalysed by 3-hydroxyacyl-CoA dehydrogenase: HADH; enoyl-CoA hydratase / 3-hydroxyacyl-CoA dehydrogenase / 3,2-trans-enoyl-CoA isomerase: EHHADH.
28. Acetoacetyl-CoA <=> Acetyl-CoA. 2 Acetyl-CoA <=> CoA + Acetoacetyl-CoA (R00238, EC 2.3.1.16, 2.3.1.9). Catalysed by acetyl-CoA C-acetyltransferase: ACAT2, ACAT1; acetyl-CoA acyltransferase 2: ACAA2; acetyl-CoA acyltransferase: HADHB; acetyl-CoA acyltransferase 1: ACAA1.

Fatty acid elongation in mitochondria (module M00085, complete in this genome)
1. Acyl-CoA + Acetyl-CoA => 3-Oxoacyl-CoA. Acyl-CoA + Acetyl-CoA <=> CoA + 3-Oxoacyl-CoA (R00391, EC 2.3.1.16). Catalysed by acetyl-CoA acyltransferase 2: ACAA2; acetyl-CoA acyltransferase: HADHB.
2. 3-Oxoacyl-CoA => (3S)-3-Hydroxyacyl-CoA. (3S)-3-Hydroxyacyl-CoA + NAD+ <=> 3-Oxoacyl-CoA + NADH + H+ (R01778, EC 1.1.1.211, 1.1.1.35). Catalysed by 3-hydroxyacyl-CoA dehydrogenase: HADH; enoyl-CoA hydratase / long-chain 3-hydroxyacyl-CoA dehydrogenase: HADHA.
3. (3S)-3-Hydroxyacyl-CoA => trans-2,3-Dehydroacyl-CoA. (3S)-3-Hydroxyacyl-CoA <=> trans-2,3-Dehydroacyl-CoA + H2O (R02685, EC 4.2.1.17). Catalysed by enoyl-CoA hydratase: ECHS1; enoyl-CoA hydratase / long-chain 3-hydroxyacyl-CoA dehydrogenase: HADHA.
4. trans-2,3-Dehydroacyl-CoA => Acyl-CoA. Acyl-CoA + NADP+ <=> trans-2,3-Dehydroacyl-CoA + NADPH + H+ (R07162, EC 1.3.1.38). Catalysed by mitochondrial enoyl-[acyl-carrier protein] reductase / trans-2-enoyl-CoA reductase: MECR.
5. From the substrate of step 1: Butanoyl-CoA + Acetyl-CoA <=> 3-Oxohexanoyl-CoA. Reaction R01177 (ACAT2, ACAT1, ACAA2, HADHB, ACAA1), as in step 24 of module M00087.
6. 3-Oxohexanoyl-CoA <=> (S)-Hydroxyhexanoyl-CoA. Reaction R04748 (HADH, EHHADH, HADHA), as in step 23 of module M00087.
7. (S)-Hydroxyhexanoyl-CoA <=> trans-Hex-2-enoyl-CoA. Reaction R04749 (ECHS1, EHHADH, HADHA), as in step 22 of module M00087.
8. trans-Hex-2-enoyl-CoA <=> Hexanoyl-CoA. trans-Hex-2-enoyl-CoA + NADPH + H+ <=> Hexanoyl-CoA + NADP+ (R06985, EC 1.3.1.38). Catalysed by mitochondrial enoyl-[acyl-carrier protein] reductase / trans-2-enoyl-CoA reductase: MECR.
9. Hexanoyl-CoA + Acetyl-CoA <=> 3-Oxooctanoyl-CoA. Reaction R04747 (ACAA2, HADHB, ACAA1), as in step 20 of module M00087.
10. 3-Oxooctanoyl-CoA <=> (S)-3-Hydroxyoctanoyl-CoA. Reaction R04745 (HADH, EHHADH, HADHA), as in step 19 of module M00087.
11. (S)-3-Hydroxyoctanoyl-CoA <=> trans-Oct-2-enoyl-CoA. Reaction R04746 (ECHS1, EHHADH, HADHA), as in step 18 of module M00087.
12. trans-Oct-2-enoyl-CoA <=> Octanoyl-CoA. Octanoyl-CoA + NADP+ <=> trans-Oct-2-enoyl-CoA + NADPH + H+ (R03776, EC 1.3.1.38). Catalysed by mitochondrial enoyl-[acyl-carrier protein] reductase / trans-2-enoyl-CoA reductase: MECR.
13. Octanoyl-CoA + Acetyl-CoA <=> 3-Oxodecanoyl-CoA. Reaction R03778 (ACAA2, HADHB, ACAA1), as in step 16 of module M00087.
14. 3-Oxodecanoyl-CoA <=> (S)-Hydroxydecanoyl-CoA. Reaction R04743 (HADH, EHHADH, HADHA), as in step 15 of module M00087.
15. (S)-Hydroxydecanoyl-CoA <=> trans-Dec-2-enoyl-CoA. Reaction R04744 (ECHS1, EHHADH, HADHA), as in step 14 of module M00087.
16. trans-Dec-2-enoyl-CoA <=> Decanoyl-CoA. Decanoyl-CoA + NADP+ <=> trans-Dec-2-enoyl-CoA + NADPH + H+ (R04753, EC 1.3.1.38). Catalysed by mitochondrial enoyl-[acyl-carrier protein] reductase / trans-2-enoyl-CoA reductase: MECR.
17. Decanoyl-CoA + Acetyl-CoA <=> 3-Oxododecanoyl-CoA. Reaction R04742 (ACAA2, HADHB, ACAA1), as in step 12 of module M00087.
18. 3-Oxododecanoyl-CoA <=> (S)-3-Hydroxydodecanoyl-CoA. Reaction R04741 (HADH, EHHADH, HADHA), as in step 11 of module M00087.
19. (S)-3-Hydroxydodecanoyl-CoA <=> 2-trans-Dodecenoyl-CoA. Reaction R04170 (ECHS1, EHHADH, HADHA), as in step 10 of module M00087.
20. 2-trans-Dodecenoyl-CoA <=> Lauroyl-CoA. Lauroyl-CoA + NADP+ <=> 2-trans-Dodecenoyl-CoA + NADPH + H+ (R03856, EC 1.3.1.38). Catalysed by mitochondrial enoyl-[acyl-carrier protein] reductase / trans-2-enoyl-CoA reductase: MECR.
21. Lauroyl-CoA + Acetyl-CoA <=> 3-Oxotetradecanoyl-CoA. Reaction R03858 (ACAA2, HADHB, ACAA1), as in step 8 of module M00087.
22. 3-Oxotetradecanoyl-CoA <=> (S)-3-Hydroxytetradecanoyl-CoA. Reaction R04739 (HADH, EHHADH, HADHA), as in step 7 of module M00087.
23. (S)-3-Hydroxytetradecanoyl-CoA <=> trans-Tetradec-2-enoyl-CoA. Reaction R04740 (ECHS1, EHHADH, HADHA), as in step 6 of module M00087.
24. trans-Tetradec-2-enoyl-CoA <=> Tetradecanoyl-CoA. Tetradecanoyl-CoA + NADP+ <=> trans-Tetradec-2-enoyl-CoA + NADPH + H+ (R03989, EC 1.3.1.38). Catalysed by mitochondrial enoyl-[acyl-carrier protein] reductase / trans-2-enoyl-CoA reductase: MECR.
25. Tetradecanoyl-CoA + Acetyl-CoA <=> 3-Oxopalmitoyl-CoA. Reaction R03991 (ACAA2, HADHB, ACAA1), as in step 4 of module M00087.
26. 3-Oxopalmitoyl-CoA <=> (S)-3-Hydroxyhexadecanoyl-CoA. Reaction R04737 (HADH, EHHADH, HADHA), as in step 3 of module M00087.
27. (S)-3-Hydroxyhexadecanoyl-CoA <=> trans-Hexadec-2-enoyl-CoA. Reaction R04738 (ECHS1, EHHADH, HADHA), as in step 2 of module M00087.
28. trans-Hexadec-2-enoyl-CoA <=> Palmitoyl-CoA. Palmitoyl-CoA + NADP+ <=> trans-Hexadec-2-enoyl-CoA + NADPH + H+ (R01278, EC 1.3.1.38). Catalysed by mitochondrial enoyl-[acyl-carrier protein] reductase / trans-2-enoyl-CoA reductase: MECR.

Cholesterol biosynthesis, FPP => cholesterol (module M00101, complete in this genome)
1. trans,trans-Farnesyl diphosphate <=> Presqualene diphosphate. 2 trans,trans-Farnesyl diphosphate <=> Diphosphate + Presqualene diphosphate (R00702, EC 2.5.1.21). Catalysed by farnesyl-diphosphate farnesyltransferase: FDFT1 (118711675).
2. Presqualene diphosphate <=> Squalene. Presqualene diphosphate + NADPH + H+ <=> Diphosphate + Squalene + NADP+ (R02872, EC 2.5.1.21). Catalysed by farnesyl-diphosphate farnesyltransferase: FDFT1.
3. Squalene <=> (S)-2,3-Epoxysqualene. Squalene + Oxygen + [Reduced NADPH---hemoprotein reductase] <=> (S)-2,3-Epoxysqualene + [Oxidized NADPH---hemoprotein reductase] + H2O (R02874, EC 1.14.14.17). Catalysed by squalene monooxygenase: SQLE (118718421).
4. (S)-2,3-Epoxysqualene <=> Lanosterol (R03199, EC 5.4.99.7). Catalysed by lanosterol synthase: LSS (118724659).
5. Lanosterol <=> 4,4-Dimethyl-5alpha-cholesta-8,14,24-trien-3beta-ol. Lanosterol + 3 [Reduced NADPH---hemoprotein reductase] + 3 Oxygen <=> 4,4-Dimethyl-5alpha-cholesta-8,14,24-trien-3beta-ol + Formate + 3 [Oxidized NADPH---hemoprotein reductase] + 4 H2O (R05640, EC 1.14.14.154). Catalysed by sterol 14alpha-demethylase: 118714312.
6. 4,4-Dimethyl-5alpha-cholesta-8,14,24-trien-3beta-ol <=> 14-Demethyllanosterol. 14-Demethyllanosterol + NADP+ <=> 4,4-Dimethyl-5alpha-cholesta-8,14,24-trien-3beta-ol + NADPH + H+ (R05639, EC 1.3.1.70). Catalysed by Delta14-sterol reductase: TM7SF2 (118714939); Delta14-sterol reductase (lamin-B receptor): LBR (118727708).
7. 14-Demethyllanosterol <=> 4alpha-Methylzymosterol-4-carboxylate. 14-Demethyllanosterol + 6 Ferrocytochrome b5 + 3 Oxygen + 6 H+ <=> 4alpha-Methylzymosterol-4-carboxylate + 6 Ferricytochrome b5 + 4 H2O (R07509, EC 1.14.18.9). Catalysed by methylsterol monooxygenase: MSMO1 (118710661).
8. 4alpha-Methylzymosterol-4-carboxylate <=> 3-Keto-4-methylzymosterol. 4alpha-Methylzymosterol-4-carboxylate + NADP+ <=> 3-Keto-4-methylzymosterol + NADPH + H+ + CO2 (R07494, EC 1.1.1.170). Catalysed by sterol-4alpha-carboxylate 3-dehydrogenase (decarboxylating): NSDHL (118705018).
9. 3-Keto-4-methylzymosterol <=> 4alpha-Methylzymosterol. 3-Keto-4-methylzymosterol + NADPH + H+ <=> 4alpha-Methylzymosterol + NADP+ (R07495, EC 1.1.1.270). Catalysed by 17beta-estradiol 17-dehydrogenase / 3beta-hydroxysteroid 3-dehydrogenase: HSD17B7 (118712029).
10. 4alpha-Methylzymosterol <=> 4alpha-Carboxy-5alpha-cholesta-8,24-dien-3beta-ol. 4alpha-Methylzymosterol + 6 Ferrocytochrome b5 + 3 Oxygen + 6 H+ <=> 4alpha-Carboxy-5alpha-cholesta-8,24-dien-3beta-ol + 6 Ferricytochrome b5 + 4 H2O (R12403, EC 1.14.18.9). Catalysed by methylsterol monooxygenase: MSMO1.
11. 4alpha-Carboxy-5alpha-cholesta-8,24-dien-3beta-ol <=> Zymosterone. 4alpha-Carboxy-5alpha-cholesta-8,24-dien-3beta-ol + NADP+ <=> Zymosterone + NADPH + H+ + CO2 (R12404, EC 1.1.1.170). Catalysed by sterol-4alpha-carboxylate 3-dehydrogenase (decarboxylating): NSDHL.
12. Zymosterone <=> Zymosterol. Zymosterone + NADPH + H+ <=> Zymosterol + NADP+ (R12405, EC 1.1.1.270). Catalysed by 17beta-estradiol 17-dehydrogenase / 3beta-hydroxysteroid 3-dehydrogenase: HSD17B7.
13. Zymosterol <=> 5alpha-Cholest-8-en-3beta-ol. Zymosterol + NADPH + H+ <=> 5alpha-Cholest-8-en-3beta-ol + NADP+ (R07498, EC 1.3.1.72). Catalysed by Delta24-sterol reductase: DHCR24 (118723578).
14. 5alpha-Cholest-8-en-3beta-ol <=> Lathosterol. Lathosterol <=> 5alpha-Cholest-8-en-3beta-ol (R03353, EC 5.3.3.5). Catalysed by cholestenol Delta-isomerase: EBP (118731784).
15. Lathosterol <=> 7-Dehydrocholesterol. Lathosterol + 2 Ferrocytochrome b5 + Oxygen + 2 H+ <=> 7-Dehydrocholesterol + 2 Ferricytochrome b5 + 2 H2O (R07215, EC 1.14.19.20). Catalysed by Delta7-sterol 5-desaturase: SC5D (118704704).
16. 7-Dehydrocholesterol <=> Cholesterol. Cholesterol + NAD+ <=> 7-Dehydrocholesterol + NADH + H+ (R01451, EC 1.3.1.21). Catalysed by 7-dehydrocholesterol reductase: DHCR7 (118721873). Alternatively: Cholesterol + NADP+ <=> 7-Dehydrocholesterol + NADPH + H+ (R01456, EC 1.3.1.21). Catalysed by 7-dehydrocholesterol reductase: DHCR7.

N-glycan precursor biosynthesis (module M00055, complete in this genome)
1. Dolichyl phosphate <=> N-Acetyl-D-glucosaminyldiphosphodolichol. UDP-N-acetyl-alpha-D-glucosamine + Dolichyl phosphate <=> UMP + N-Acetyl-D-glucosaminyldiphosphodolichol (R05969, EC 2.7.8.15). Catalysed by UDP-N-acetylglucosamine--dolichyl-phosphate N-acetylglucosaminephosphotransferase: DPAGT1 (118710607).
2. N-Acetyl-D-glucosaminyldiphosphodolichol <=> N,N'-Chitobiosyldiphosphodolichol. UDP-N-acetyl-D-glucosamine + N-Acetyl-D-glucosaminyldiphosphodolichol <=> UDP + N,N'-Chitobiosyldiphosphodolichol (R05970, EC 2.4.1.141). Catalysed by beta-1,4-N-acetylglucosaminyltransferase: ALG13 (118728149); beta-1,4-N-acetylglucosaminyltransferase: ALG14 (118727235).
3. N,N'-Chitobiosyldiphosphodolichol <=> (GlcNAc)2 (Man)1 (PP-Dol)1. GDP-D-mannose + N,N'-Chitobiosyldiphosphodolichol <=> GDP + G00003 (R05972, EC 2.4.1.142). Catalysed by beta-1,4-mannosyltransferase: ALG1 (118703590).
4. (GlcNAc)2 (Man)1 (PP-Dol)1 <=> (GlcNAc)2 (Man)2 (PP-Dol)1. GDP-D-mannose + G00003 <=> GDP + G00004 (R05973, EC 2.4.1.132). Catalysed by alpha-1,3/alpha-1,6-mannosyltransferase: ALG2 (118716262).
5. (GlcNAc)2 (Man)2 (PP-Dol)1 <=> (GlcNAc)2 (Man)3 (PP-Dol)1. GDP-D-mannose + G00004 <=> GDP + G00005 (R06238, EC 2.4.1.257). Catalysed by alpha-1,3/alpha-1,6-mannosyltransferase: ALG2.
6. (GlcNAc)2 (Man)3 (PP-Dol)1 <=> (GlcNAc)2 (Man)4 (PP-Dol)1. G00005 + GDP-D-mannose <=> G10526 + GDP (R06127, EC 2.4.1.131). Catalysed by alpha-1,2-mannosyltransferase: ALG11 (118729169).
